Pathway: Protein processing in endoplasmic reticulum - Arthrobacter sp. PGP41
KEGG pathway arth04141
Organism: Arthrobacter sp. PGP41 (Prokaryotes > Bacteria > Actinomycetota > Arthrobacter)
Genes are placed on KEGG's reference pathway by orthology. The organism may not use every step.
Class: Genetic Information Processing > Folding, sorting and degradation

## Genes
  C3B78_18815: AAA family ATPase [K13525]
  C3B78_11135: heat-shock protein Hsp20 [K13993]
  C3B78_15885: hypothetical protein [K13993]
  C3B78_16805: hypothetical protein [K13993]
